One subsystem of Volvox_carteri_SEED_model (dengxiao01/model_contorl), a genome-scale metabolic model of Volvox carteri: 3 reactions.
The model file names no subsystems; reactions are grouped by the subsystem or pathway that their identifiers have in BiGG, VMH, KEGG or MetaCyc, so a group may be only a fragment of its pathway.

1. transport of PEP d0
   Phosphoenolpyruvate [stroma_0] <=> Phosphoenolpyruvate [cytosol_0]
   Genes: unknown gene

2. transport of PEP m0
   Phosphoenolpyruvate [mitochondria_0] <=> Phosphoenolpyruvate [cytosol_0]
   Genes: unknown gene

3. transport of PEP x0
   Phosphoenolpyruvate [peroxisome_0] <=> Phosphoenolpyruvate [cytosol_0]
   Genes: unknown gene

Subsystem: C4 photosynthetic carbon assimilation cycle, PEPCK type